One subsystem of reduced_model_S28 (LewisLabUCSD/iCHO3K), a genome-scale metabolic model of an organism or community that the file does not name: 75 reactions and 12 genes.

- h2o + keratan sulfate i → l-fucose + keratan sulfate i, degradation product 1 in the lysosome. alpha-fucosidase, lysosomal, encoded by Fuca1.
- h2o + keratan sulfate i, degradation product 1 → protein-linked asparagine residue (n-glycosylation site) + keratan sulfate i, degradation product 2 in the lysosome. glycosylasparaginase, lysosomal, encoded by Aga.
- h2o + keratan sulfate i, degradation product 2 → n-acetyl-d-glucosamine + keratan sulfate i, degradation product 3 in the lysosome. endo-beta-N-acetylglucosaminidase, lysosomal, no gene assigned.
- h2o + keratan sulfate i, degradation product 3 → n-acetylneuraminate + keratan sulfate i, degradation product 4 in the lysosome. sialidase, lysosomal, encoded by Ctsa and Glb1 and Galns and Neu1.
- h2o + keratan sulfate i, degradation product 4 → H+ + sulfate + keratan sulfate i, degradation product 5 in the lysosome. galactose-6-sulfate sulfatase, lysosomal, encoded by Ctsa and Glb1 and Galns and Neu1.
- 2 h2o + keratan sulfate i, degradation product 5 → 2 d-galactose + keratan sulfate i, degradation product 6 in the lysosome. beta-galactosidase, lysosomal, encoded by (Ctsa and Glb1 and Galns and Neu1) or (Ctsa and Glb1).
- 3 h2o + keratan sulfate i, degradation product 6 → 2 n-acetyl-d-glucosamine + H+ + sulfate + keratan sulfate i, degradation product 8 in the lysosome. Beta-N-Acetylhexosaminidase A, Lysosomal, encoded by Hexa or (Hexa and LOC100756663 and LOC100756951 and LOC100766960).
- h2o + keratan sulfate i, degradation product 8 → d-galactose + keratan sulfate i, degradation product 9 in the lysosome. beta-galactosidase, lysosomal, encoded by (Ctsa and Glb1 and Galns and Neu1) or (Ctsa and Glb1).
- 2 h2o + keratan sulfate i, degradation product 9 → n-acetyl-d-glucosamine + H+ + keratan sulfate i, degradation product 11 + sulfate in the lysosome. Beta-N-Acetylhexosaminidase A, Lysosomal, encoded by Hexa or (Hexa and LOC100756663 and LOC100756951 and LOC100766960).
- h2o + keratan sulfate i, degradation product 11 → d-galactose + keratan sulfate i, degradation product 12 in the lysosome. beta-galactosidase, lysosomal, encoded by (Ctsa and Glb1 and Galns and Neu1) or (Ctsa and Glb1).
- 2 h2o + keratan sulfate i, degradation product 12 → n-acetyl-d-glucosamine + H+ + sulfate + keratan sulfate i, degradation product 14 in the lysosome. Beta-N-Acetylhexosaminidase A, Lysosomal, encoded by Hexa or (Hexa and LOC100756663 and LOC100756951 and LOC100766960).
- h2o + keratan sulfate i, degradation product 14 → d-galactose + keratan sulfate i, degradation product 15 in the lysosome. beta-galactosidase, lysosomal, encoded by (Ctsa and Glb1 and Galns and Neu1) or (Ctsa and Glb1).
- 2 h2o + keratan sulfate i, degradation product 15 → n-acetyl-d-glucosamine + H+ + sulfate + keratan sulfate i, degradation product 17 in the lysosome. Beta-N-Acetylhexosaminidase A, Lysosomal, encoded by Hexa or (Hexa and LOC100756663 and LOC100756951 and LOC100766960).
- h2o + keratan sulfate i, degradation product 17 → d-galactose + keratan sulfate i, degradation product 18 in the lysosome. beta-galactosidase, lysosomal, encoded by (Ctsa and Glb1 and Galns and Neu1) or (Ctsa and Glb1).
- 2 h2o + keratan sulfate i, degradation product 18 → n-acetyl-d-glucosamine + H+ + sulfate + keratan sulfate i, degradation product 20 in the lysosome. Beta-N-Acetylhexosaminidase A, Lysosomal, encoded by Hexa or (Hexa and LOC100756663 and LOC100756951 and LOC100766960).
- h2o + keratan sulfate i, degradation product 20 → d-galactose + keratan sulfate i, degradation product 21 in the lysosome. beta-galactosidase, lysosomal, encoded by (Ctsa and Glb1 and Galns and Neu1) or (Ctsa and Glb1).
- 2 h2o + keratan sulfate i, degradation product 21 → n-acetyl-d-glucosamine + H+ + sulfate + keratan sulfate i, degradation product 23 in the lysosome. Beta-N-Acetylhexosaminidase A, Lysosomal, encoded by Hexa or (Hexa and LOC100756663 and LOC100756951 and LOC100766960).
- h2o + keratan sulfate i, degradation product 23 → d-galactose + keratan sulfate i, degradation product 24 in the lysosome. beta-galactosidase, lysosomal, encoded by (Ctsa and Glb1 and Galns and Neu1) or (Ctsa and Glb1).
- 2 h2o + keratan sulfate i, degradation product 24 → n-acetyl-d-glucosamine + H+ + sulfate + keratan sulfate i, degradation product 26 in the lysosome. Beta-N-Acetylhexosaminidase A, Lysosomal, encoded by Hexa or (Hexa and LOC100756663 and LOC100756951 and LOC100766960).
- h2o + keratan sulfate i, degradation product 26 → d-galactose + keratan sulfate i, degradation product 27 in the lysosome. beta-galactosidase, lysosomal, encoded by (Ctsa and Glb1 and Galns and Neu1) or (Ctsa and Glb1).
- 2 h2o + keratan sulfate i, degradation product 27 → n-acetyl-d-glucosamine + H+ + sulfate + keratan sulfate i, degradation product 29 in the lysosome. Beta-N-Acetylhexosaminidase A, Lysosomal, encoded by Hexa or (Hexa and LOC100756663 and LOC100756951 and LOC100766960).
- h2o + keratan sulfate i, degradation product 29 → d-galactose + keratan sulfate i, degradation product 30 in the lysosome. beta-galactosidase, lysosomal, encoded by (Ctsa and Glb1 and Galns and Neu1) or (Ctsa and Glb1).
- 2 h2o + keratan sulfate i, degradation product 30 → n-acetyl-d-glucosamine + H+ + sulfate + keratan sulfate i, degradation product 32 in the lysosome. Beta-N-Acetylhexosaminidase A, Lysosomal, encoded by Hexa or (Hexa and LOC100756663 and LOC100756951 and LOC100766960).
- h2o + keratan sulfate i, degradation product 32 → d-galactose + keratan sulfate i, degradation product 33 in the lysosome. beta-galactosidase, lysosomal, encoded by (Ctsa and Glb1 and Galns and Neu1) or (Ctsa and Glb1).
- 2 h2o + keratan sulfate i, degradation product 33 → n-acetyl-d-glucosamine + H+ + sulfate + keratan sulfate i, degradation product 35 in the lysosome. Beta-N-Acetylhexosaminidase A, Lysosomal, encoded by Hexa or (Hexa and LOC100756663 and LOC100756951 and LOC100766960).
- h2o + keratan sulfate i, degradation product 35 → d-galactose + keratan sulfate i, degradation product 36 in the lysosome. beta-galactosidase, lysosomal, encoded by (Ctsa and Glb1 and Galns and Neu1) or (Ctsa and Glb1).
- 2 h2o + keratan sulfate i, degradation product 36 → n-acetyl-d-glucosamine + H+ + sulfate + keratan sulfate i, degradation product 38 in the lysosome. Beta-N-Acetylhexosaminidase A, Lysosomal, encoded by Hexa or (Hexa and LOC100756663 and LOC100756951 and LOC100766960).
- h2o + keratan sulfate i, degradation product 38 → d-galactose + keratan sulfate i, degradation product 39 in the lysosome. beta-galactosidase, lysosomal, encoded by (Ctsa and Glb1 and Galns and Neu1) or (Ctsa and Glb1).
- h2o + keratan sulfate i, degradation product 39 → n-acetyl-d-glucosamine + keratan sulfate i, degradation product 40 in the lysosome. beta-N-acetylhexosaminidase, lysosomal, encoded by (Hexa and (LOC100756663 or LOC100756951 or LOC100766960)) or Hexa or LOC100756663 or LOC100756951 or LOC100766960.
- h2o + keratan sulfate i, degradation product 40 → d-galactose + keratan sulfate i, degradation product 41 in the lysosome. beta-galactosidase, lysosomal, encoded by (Ctsa and Glb1 and Galns and Neu1) or (Ctsa and Glb1).
- h2o + keratan sulfate i, degradation product 41 → n-acetyl-d-glucosamine + (alpha-d-mannosyl)2-beta-d-mannosyl-n-acetylglucosamine in the lysosome. beta-N-acetylhexosaminidase, lysosomal, encoded by (Hexa and (LOC100756663 or LOC100756951 or LOC100766960)) or Hexa or LOC100756663 or LOC100756951 or LOC100766960.
- h2o + keratan sulfate ii (core 2-linked), degradation product 1 ⇌ H+ + sulfate + keratan sulfate ii (core 2-linked), degradation product 2 in the lysosome. galactose-6-sulfate sulfatase, lysosomal, encoded by Ctsa and Glb1 and Galns and Neu1.
- 2 h2o + keratan sulfate ii (core 2-linked), degradation product 2 → 2 d-galactose + keratan sulfate ii (core 2-linked), degradation product 3 in the lysosome. beta-galactosidase, lysosomal, encoded by (Ctsa and Glb1 and Galns and Neu1) or (Ctsa and Glb1).
- 2 h2o + keratan sulfate ii (core 2-linked), degradation product 3 → n-acetyl-d-glucosamine + H+ + sulfate + keratan sulfate ii (core 2-linked), degradation product 5 in the lysosome. Beta-N-Acetylhexosaminidase A, Lysosomal, encoded by Hexa or (Hexa and LOC100756663 and LOC100756951 and LOC100766960).
- h2o + keratan sulfate ii (core 2-linked), degradation product 5 → d-galactose + keratan sulfate ii (core 2-linked), degradation product 6 in the lysosome. beta-galactosidase, lysosomal, encoded by (Ctsa and Glb1 and Galns and Neu1) or (Ctsa and Glb1).
- 2 h2o + keratan sulfate ii (core 2-linked), degradation product 6 → n-acetyl-d-glucosamine + H+ + sulfate + keratan sulfate ii (core 2-linked), degradation product 8 in the lysosome. Beta-N-Acetylhexosaminidase A, Lysosomal, encoded by Hexa or (Hexa and LOC100756663 and LOC100756951 and LOC100766960).
- h2o + keratan sulfate ii (core 2-linked), degradation product 8 → d-galactose + keratan sulfate ii (core 2-linked), degradation product 9 in the lysosome. beta-galactosidase, lysosomal, encoded by (Ctsa and Glb1 and Galns and Neu1) or (Ctsa and Glb1).
- h2o + keratan sulfate ii (core 2-linked), degradation product 9 → n-acetyl-d-glucosamine + f1alpha in the lysosome. beta-N-acetylhexosaminidase, lysosomal, encoded by (Hexa and (LOC100756663 or LOC100756951 or LOC100766960)) or Hexa or LOC100756663 or LOC100756951 or LOC100766960.
- h2o + f1alpha → d-galactose + core6 g in the lysosome. beta-galactosidase, lysosomal, encoded by (Ctsa and Glb1 and Galns and Neu1) or (Ctsa and Glb1).
- h2o + core6 g → n-acetyl-d-glucosamine + tn antigen g in the lysosome. N-acetylglucosaminidase, lysosomal, no gene assigned.
- H+ + tn antigen g + udp c9h11n2o12p2 → protein-linked serine residue (glycosaminoglycan attachment site) + udp-n-acetyl-d-galactosamine in the lysosome. Alpha-N-Acetylgalactosaminidase, encoded by Naga.
- H+ + tn antigen g + udp c9h11n2o12p2 → udp-n-acetyl-d-galactosamine + protein-linked serine or threonine residue (o-glycosylation site) in the lysosome. N-acetylgalactosaminidase, alpha-, encoded by Naga.
- h2o + keratan sulfate ii (core 2-linked), degradation product 3 ⇌ H+ + sulfate + keratan sulfate ii (core 2-linked), degradation product 4 in the lysosome. N-acetylglucosamine-6-sulfatase, lysosomal, encoded by Gns.
- h2o + keratan sulfate ii (core 2-linked), degradation product 4 → n-acetyl-d-glucosamine + keratan sulfate ii (core 2-linked), degradation product 5 in the lysosome. beta-N-acetylhexosaminidase, lysosomal, encoded by (Hexa and (LOC100756663 or LOC100756951 or LOC100766960)) or Hexa or LOC100756663 or LOC100756951 or LOC100766960.
- h2o + keratan sulfate ii (core 2-linked), degradation product 6 ⇌ H+ + sulfate + keratan sulfate ii (core 2-linked), degradation product 7 in the lysosome. N-acetylglucosamine-6-sulfatase, lysosomal, encoded by Gns.
- h2o + keratan sulfate ii (core 2-linked), degradation product 7 → n-acetyl-d-glucosamine + keratan sulfate ii (core 2-linked), degradation product 8 in the lysosome. beta-N-acetylhexosaminidase, lysosomal, encoded by (Hexa and (LOC100756663 or LOC100756951 or LOC100766960)) or Hexa or LOC100756663 or LOC100756951 or LOC100766960.
- h2o + keratan sulfate ii (core 4-linked), degradation product 1 ⇌ H+ + sulfate + keratan sulfate ii (core 4-linked), degradation product 2 in the lysosome. galactose-6-sulfate sulfatase, lysosomal, encoded by Ctsa and Glb1 and Galns and Neu1.
- 2 h2o + keratan sulfate ii (core 4-linked), degradation product 2 → 2 d-galactose + keratan sulfate ii (core 4-linked), degradation product 3 in the lysosome. beta-galactosidase, lysosomal, encoded by (Ctsa and Glb1 and Galns and Neu1) or (Ctsa and Glb1).
- 3 h2o + keratan sulfate ii (core 4-linked), degradation product 3 → 2 n-acetyl-d-glucosamine + H+ + sulfate + keratan sulfate ii (core 2-linked), degradation product 5 in the lysosome. Beta-N-Acetylhexosaminidase A, Lysosomal, encoded by Hexa or (Hexa and LOC100756663 and LOC100756951 and LOC100766960).
- h2o + keratan sulfate ii (core 4-linked), degradation product 3 ⇌ H+ + sulfate + keratan sulfate ii (core 4-linked), degradation product 4 in the lysosome. N-acetylglucosamine-6-sulfatase, lysosomal, encoded by Gns.
- 2 h2o + keratan sulfate ii (core 4-linked), degradation product 4 → 2 n-acetyl-d-glucosamine + keratan sulfate ii (core 2-linked), degradation product 5 in the lysosome. beta-N-acetylhexosaminidase, lysosomal, encoded by (Hexa and (LOC100756663 or LOC100756951 or LOC100766960)) or Hexa or LOC100756663 or LOC100756951 or LOC100766960.
- h2o + keratan sulfate i, degradation product 36 → H+ + sulfate + keratan sulfate i, degradation product 37 in the lysosome. N-acetylglucosamine-6-sulfatase, lysosomal, encoded by Gns.
- h2o + keratan sulfate i, degradation product 37 → n-acetyl-d-glucosamine + keratan sulfate i, degradation product 38 in the lysosome. beta-N-acetylhexosaminidase, lysosomal, encoded by (Hexa and (LOC100756663 or LOC100756951 or LOC100766960)) or Hexa or LOC100756663 or LOC100756951 or LOC100766960.
- h2o + keratan sulfate i, degradation product 33 → H+ + sulfate + keratan sulfate i, degradation product 34 in the lysosome. N-acetylglucosamine-6-sulfatase, lysosomal, encoded by Gns.
- h2o + keratan sulfate i, degradation product 34 → n-acetyl-d-glucosamine + keratan sulfate i, degradation product 35 in the lysosome. beta-N-acetylhexosaminidase, lysosomal, encoded by (Hexa and (LOC100756663 or LOC100756951 or LOC100766960)) or Hexa or LOC100756663 or LOC100756951 or LOC100766960.
- h2o + keratan sulfate i, degradation product 30 → H+ + sulfate + keratan sulfate i, degradation product 31 in the lysosome. N-acetylglucosamine-6-sulfatase, lysosomal, encoded by Gns.
- h2o + keratan sulfate i, degradation product 31 → n-acetyl-d-glucosamine + keratan sulfate i, degradation product 32 in the lysosome. beta-N-acetylhexosaminidase, lysosomal, encoded by (Hexa and (LOC100756663 or LOC100756951 or LOC100766960)) or Hexa or LOC100756663 or LOC100756951 or LOC100766960.
- h2o + keratan sulfate i, degradation product 27 → H+ + sulfate + keratan sulfate i, degradation product 28 in the lysosome. N-acetylglucosamine-6-sulfatase, lysosomal, encoded by Gns.
- h2o + keratan sulfate i, degradation product 28 → n-acetyl-d-glucosamine + keratan sulfate i, degradation product 29 in the lysosome. beta-N-acetylhexosaminidase, lysosomal, encoded by (Hexa and (LOC100756663 or LOC100756951 or LOC100766960)) or Hexa or LOC100756663 or LOC100756951 or LOC100766960.
- h2o + keratan sulfate i, degradation product 24 → H+ + sulfate + keratan sulfate i, degradation product 25 in the lysosome. N-acetylglucosamine-6-sulfatase, lysosomal, encoded by Gns.
- h2o + keratan sulfate i, degradation product 25 → n-acetyl-d-glucosamine + keratan sulfate i, degradation product 26 in the lysosome. beta-N-acetylhexosaminidase, lysosomal, encoded by (Hexa and (LOC100756663 or LOC100756951 or LOC100766960)) or Hexa or LOC100756663 or LOC100756951 or LOC100766960.
- h2o + keratan sulfate i, degradation product 21 → H+ + sulfate + keratan sulfate i, degradation product 22 in the lysosome. N-acetylglucosamine-6-sulfatase, lysosomal, encoded by Gns.
- h2o + keratan sulfate i, degradation product 22 → n-acetyl-d-glucosamine + keratan sulfate i, degradation product 23 in the lysosome. beta-N-acetylhexosaminidase, lysosomal, encoded by (Hexa and (LOC100756663 or LOC100756951 or LOC100766960)) or Hexa or LOC100756663 or LOC100756951 or LOC100766960.
- h2o + keratan sulfate i, degradation product 18 → H+ + sulfate + keratan sulfate i, degradation product 19 in the lysosome. N-acetylglucosamine-6-sulfatase, lysosomal, encoded by Gns.
- h2o + keratan sulfate i, degradation product 19 → n-acetyl-d-glucosamine + keratan sulfate i, degradation product 20 in the lysosome. beta-N-acetylhexosaminidase, lysosomal, encoded by (Hexa and (LOC100756663 or LOC100756951 or LOC100766960)) or Hexa or LOC100756663 or LOC100756951 or LOC100766960.
- h2o + keratan sulfate i, degradation product 15 → H+ + sulfate + keratan sulfate i, degradation product 16 in the lysosome. N-acetylglucosamine-6-sulfatase, lysosomal, encoded by Gns.
- h2o + keratan sulfate i, degradation product 16 → n-acetyl-d-glucosamine + keratan sulfate i, degradation product 17 in the lysosome. beta-N-acetylhexosaminidase, lysosomal, encoded by (Hexa and (LOC100756663 or LOC100756951 or LOC100766960)) or Hexa or LOC100756663 or LOC100756951 or LOC100766960.
- h2o + keratan sulfate i, degradation product 12 → H+ + sulfate + keratan sulfate i, degradation product 13 in the lysosome. N-acetylglucosamine-6-sulfatase, lysosomal, encoded by Gns.
- h2o + keratan sulfate i, degradation product 13 → n-acetyl-d-glucosamine + keratan sulfate i, degradation product 14 in the lysosome. beta-N-acetylhexosaminidase, lysosomal, encoded by (Hexa and (LOC100756663 or LOC100756951 or LOC100766960)) or Hexa or LOC100756663 or LOC100756951 or LOC100766960.
- h2o + keratan sulfate i, degradation product 9 → H+ + sulfate + keratan sulfate i, degradation product 10 in the lysosome. N-acetylglucosamine-6-sulfatase, lysosomal, encoded by Gns.
- h2o + keratan sulfate i, degradation product 10 → n-acetyl-d-glucosamine + keratan sulfate i, degradation product 11 in the lysosome. beta-N-acetylhexosaminidase, lysosomal, encoded by (Hexa and (LOC100756663 or LOC100756951 or LOC100766960)) or Hexa or LOC100756663 or LOC100756951 or LOC100766960.
- h2o + keratan sulfate i, degradation product 6 → H+ + sulfate + keratan sulfate i, degradation product 7 in the lysosome. N-acetylglucosamine-6-sulfatase, lysosomal, encoded by Gns.
- 2 h2o + keratan sulfate i, degradation product 7 → 2 n-acetyl-d-glucosamine + keratan sulfate i, degradation product 8 in the lysosome. beta-N-acetylhexosaminidase, lysosomal, encoded by (Hexa and (LOC100756663 or LOC100756951 or LOC100766960)) or Hexa or LOC100756663 or LOC100756951 or LOC100766960.
- h2o + keratan sulfate ii (core 2-linked) → n-acetylneuraminate + keratan sulfate ii (core 2-linked), degradation product 1 in the lysosome. sialidase, lysosomal, encoded by Ctsa and Glb1 and Galns and Neu1.
- h2o + keratan sulfate ii (core 4-linked) → n-acetylneuraminate + keratan sulfate ii (core 4-linked), degradation product 1 in the lysosome. sialidase, lysosomal, encoded by Ctsa and Glb1 and Galns and Neu1.

Subsystem: KERATAN SULFATE METABOLISM